Galactose metabolism in an organism or community that the file does not name
Subsystem of bin28_SPAdes_re-assembly_contigs.fa_assembly.RAST.mdl (vicru93/Community-scale-metabolic-modelling-in-AD), a genome-scale metabolic model of an organism or community that the file does not name. It holds 7 reactions and 14 genes.
The model file names no subsystems; reactions are grouped by the subsystem or pathway that their identifiers have in BiGG, VMH, KEGG or MetaCyc, so a group may be only a fragment of its pathway.

reaction | equation | compartment | EC | gene rule | PMID
rxn02316_c0: UTP:D-Tagatose 6-phosphate 1-phosphotransferase | UTP + D-Tagatose 6-phosphate -> UDP + H+ + D-Tagatose 1,6-biphosphate | cytosol | 2.7.1.11 | bin28_SPAdes_re-assembly_contigs.fa_assembly.RAST.CDS.1693 and bin28_SPAdes_re-assembly_contigs.fa_assembly.RAST.CDS.2691 and bin28_SPAdes_re-assembly_contigs.fa_assembly.RAST.CDS.1693_mRNA and bin28_SPAdes_re-assembly_contigs.fa_assembly.RAST.CDS.2691_mRNA | -
rxn02314_c0: ATP:D-tagatose-6-phosphate 1-phosphotransferase | ATP + D-Tagatose 6-phosphate <-> ADP + H+ + D-Tagatose 1,6-biphosphate | cytosol | 2.7.1.56, 2.7.1.11, 2.7.1.144 | bin28_SPAdes_re-assembly_contigs.fa_assembly.RAST.CDS.1693 and bin28_SPAdes_re-assembly_contigs.fa_assembly.RAST.CDS.2691 and bin28_SPAdes_re-assembly_contigs.fa_assembly.RAST.CDS.1693_mRNA and bin28_SPAdes_re-assembly_contigs.fa_assembly.RAST.CDS.2691_mRNA | -
rxn02317_c0: ITP:D-Tagatose 6-phosphate 1-phosphotransferase | ITP + D-Tagatose 6-phosphate <-> H+ + IDP + D-Tagatose 1,6-biphosphate | cytosol | 2.7.1.11 | bin28_SPAdes_re-assembly_contigs.fa_assembly.RAST.CDS.1693 and bin28_SPAdes_re-assembly_contigs.fa_assembly.RAST.CDS.2691 and bin28_SPAdes_re-assembly_contigs.fa_assembly.RAST.CDS.1693_mRNA and bin28_SPAdes_re-assembly_contigs.fa_assembly.RAST.CDS.2691_mRNA | -
rxn02315_c0: CTP:D-Tagatose 6-phosphate 1-phosphotransferase | CTP + D-Tagatose 6-phosphate -> H+ + CDP + D-Tagatose 1,6-biphosphate | cytosol | 2.7.1.11 | bin28_SPAdes_re-assembly_contigs.fa_assembly.RAST.CDS.1693 and bin28_SPAdes_re-assembly_contigs.fa_assembly.RAST.CDS.2691 and bin28_SPAdes_re-assembly_contigs.fa_assembly.RAST.CDS.1693_mRNA and bin28_SPAdes_re-assembly_contigs.fa_assembly.RAST.CDS.2691_mRNA | -
rxn00214_c0: UDPglucose 4-epimerase | UDP-glucose <-> UDP-galactose | cytosol | 5.1.3.2 | bin28_SPAdes_re-assembly_contigs.fa_assembly.RAST.CDS.2280_mRNA and bin28_SPAdes_re-assembly_contigs.fa_assembly.RAST.CDS.288 and bin28_SPAdes_re-assembly_contigs.fa_assembly.RAST.CDS.282 and bin28_SPAdes_re-assembly_contigs.fa_assembly.RAST.CDS.288_mRNA and bin28_SPAdes_re-assembly_contigs.fa_assembly.RAST.CDS.282_mRNA and bin28_SPAdes_re-assembly_contigs.fa_assembly.RAST.CDS.2280 | -
rxn00358_c0: UDP-D-galactopyranose furanomutase | UDP-galactose <-> UDP-D-galacto-1,4-furanose | cytosol | 5.4.99.9 | bin28_SPAdes_re-assembly_contigs.fa_assembly.RAST.CDS.1379 and bin28_SPAdes_re-assembly_contigs.fa_assembly.RAST.CDS.1379_mRNA | -
rxn15230_c0: Lactose galactohydrolase | H2O + LACT <-> Galactose + ALPHA-D-GLUCOSE | cytosol | 3.2.1.108, 3.2.1.23 | bin28_SPAdes_re-assembly_contigs.fa_assembly.RAST.CDS.3206_mRNA and bin28_SPAdes_re-assembly_contigs.fa_assembly.RAST.CDS.3206 | -